The Consensus Genome-Scale Metabolic Model of Yeast (hongzhonglu/digital_cell_course): Glycerophospholipid metabolism (part 1 of 3)
Organism: Saccharomyces cerevisiae S288C
287 reactions and 16 genes.

reaction | equation | compartment | EC | gene rule | PMID
r_0491: glycerol-3-phosphate dehydrogenase (NAD) | dihydroxyacetone phosphate + H+ + NADH -> glycerol 3-phosphate + NAD | cytoplasm | 1.1.1.8 | GPD1 or GPD2 | 8196651
r_2324: acyl dhap reductase (16:0), ER membrane | H+ + NADPH + acylglycerone phosphate (16:0) -> NADP(+) + 1-acyl-sn-glycerol 3-phosphate (16:0) | endoplasmic reticulum membrane | 1.1.1.101 | AYR1 | 22345606
r_2325: acyl dhap reductase (16:1), ER membrane | H+ + NADPH + acylglycerone phosphate (16:1) -> NADP(+) + 1-acyl-sn-glycerol 3-phosphate (16:1) | endoplasmic reticulum membrane | 1.1.1.101 | AYR1 | 22345606
r_2326: acyl dhap reductase (18:0), ER membrane | H+ + NADPH + acylglycerone phosphate (18:0) -> NADP(+) + 1-acyl-sn-glycerol 3-phosphate (18:0) | endoplasmic reticulum membrane | 1.1.1.101 | AYR1 | 22345606
r_2327: acyl dhap reductase (18:1), ER membrane | H+ + NADPH + acylglycerone phosphate (18:1) -> NADP(+) + 1-acyl-sn-glycerol 3-phosphate (18:1) | endoplasmic reticulum membrane | 1.1.1.101 | AYR1 | 22345606
r_2328: acyl dhap reductase (16:0), lipid particle | H+ + acylglycerone phosphate (16:0) + NADPH -> 1-acyl-sn-glycerol 3-phosphate (16:0) + NADP(+) | lipid particle | 1.1.1.101 | AYR1 | 22345606
r_2329: acyl dhap reductase (16:1), lipid particle | H+ + acylglycerone phosphate (16:1) + NADPH -> 1-acyl-sn-glycerol 3-phosphate (16:1) + NADP(+) | lipid particle | 1.1.1.101 | AYR1 | 22345606
r_2330: acyl dhap reductase (18:0), lipid particle | H+ + acylglycerone phosphate (18:0) + NADPH -> 1-acyl-sn-glycerol 3-phosphate (18:0) + NADP(+) | lipid particle | 1.1.1.101 | AYR1 | 22345606
r_2331: acyl dhap reductase (18:1), lipid particle | H+ + acylglycerone phosphate (18:1) + NADPH -> 1-acyl-sn-glycerol 3-phosphate (18:1) + NADP(+) | lipid particle | 1.1.1.101 | AYR1 | 22345606
r_2432: CDP-diacylglycerol synthase (1-16:0, 2-16:1), ER membrane | H+ + phosphatidate (1-16:0, 2-16:1) + CTP <-> diphosphate + CDP-diacylglycerol (1-16:0, 2-16:1) | endoplasmic reticulum membrane | 2.7.7.41 | CDS1 | 22345606
r_2446: PS synthase (1-16:0, 2-16:1), ER membrane | CDP-diacylglycerol (1-16:0, 2-16:1) + L-serine -> 2 H+ + CMP + phosphatidyl-L-serine (1-16:0, 2-16:1) | endoplasmic reticulum membrane | 2.7.8.8 | CHO1 | 22345606
r_2433: CDP-diacylglycerol synthase (1-16:1, 2-16:1), ER membrane | H+ + phosphatidate (1-16:1, 2-16:1) + CTP <-> diphosphate + CDP-diacylglycerol (1-16:1, 2-16:1) | endoplasmic reticulum membrane | 2.7.7.41 | CDS1 | 22345606
r_2447: PS synthase (1-16:1, 2-16:1), ER membrane | CDP-diacylglycerol (1-16:1, 2-16:1) + L-serine -> 2 H+ + CMP + phosphatidyl-L-serine (1-16:1, 2-16:1) | endoplasmic reticulum membrane | 2.7.8.8 | CHO1 | 22345606
r_2434: CDP-diacylglycerol synthase (1-18:0, 2-16:1), ER membrane | H+ + phosphatidate (1-18:0, 2-16:1) + CTP <-> diphosphate + CDP-diacylglycerol (1-18:0, 2-16:1) | endoplasmic reticulum membrane | 2.7.7.41 | CDS1 | 22345606
r_2448: PS synthase (1-18:0, 2-16:1), ER membrane | CDP-diacylglycerol (1-18:0, 2-16:1) + L-serine -> 2 H+ + CMP + phosphatidyl-L-serine (1-18:0, 2-16:1) | endoplasmic reticulum membrane | 2.7.8.8 | CHO1 | 22345606
r_2435: CDP-diacylglycerol synthase (1-18:1, 2-16:1), ER membrane | H+ + phosphatidate (1-18:1, 2-16:1) + CTP <-> diphosphate + CDP-diacylglycerol (1-18:1, 2-16:1) | endoplasmic reticulum membrane | 2.7.7.41 | CDS1 | 22345606
r_2449: PS synthase (1-18:1, 2-16:1), ER membrane | CDP-diacylglycerol (1-18:1, 2-16:1) + L-serine -> 2 H+ + CMP + phosphatidyl-L-serine (1-18:1, 2-16:1) | endoplasmic reticulum membrane | 2.7.8.8 | CHO1 | 22345606
r_2436: CDP-diacylglycerol synthase (1-16:0, 2-18:1), ER membrane | H+ + phosphatidate (1-16:0, 2-18:1) + CTP <-> diphosphate + CDP-diacylglycerol (1-16:0, 2-18:1) | endoplasmic reticulum membrane | 2.7.7.41 | CDS1 | 22345606
r_2450: PS synthase (1-16:0, 2-18:1), ER membrane | CDP-diacylglycerol (1-16:0, 2-18:1) + L-serine -> 2 H+ + CMP + phosphatidyl-L-serine (1-16:0, 2-18:1) | endoplasmic reticulum membrane | 2.7.8.8 | CHO1 | 22345606
r_2438: CDP-diacylglycerol synthase (1-18:0, 2-18:1), ER membrane | H+ + phosphatidate (1-18:0, 2-18:1) + CTP <-> diphosphate + CDP-diacylglycerol (1-18:0, 2-18:1) | endoplasmic reticulum membrane | 2.7.7.41 | CDS1 | 22345606
r_2452: PS synthase (1-18:0, 2-18:1), ER membrane | CDP-diacylglycerol (1-18:0, 2-18:1) + L-serine -> 2 H+ + CMP + phosphatidyl-L-serine (1-18:0, 2-18:1) | endoplasmic reticulum membrane | 2.7.8.8 | CHO1 | 22345606
r_2451: PS synthase (1-16:1, 2-18:1), ER membrane | CDP-diacylglycerol (1-16:1, 2-18:1) + L-serine -> 2 H+ + CMP + phosphatidyl-L-serine (1-16:1, 2-18:1) | endoplasmic reticulum membrane | 2.7.8.8 | CHO1 | 22345606
r_2453: PS synthase (1-18:1, 2-18:1), ER membrane | CDP-diacylglycerol (1-18:1, 2-18:1) + L-serine -> 2 H+ + CMP + phosphatidyl-L-serine (1-18:1, 2-18:1) | endoplasmic reticulum membrane | 2.7.8.8 | CHO1 | 22345606
r_2464: PS decarboxylase (1-16:0, 2-16:1), mitochondrial membrane | phosphatidyl-L-serine (1-16:0, 2-16:1) -> CO2 + phosphatidylethanolamine (1-16:0, 2-16:1) | mitochondrial membrane | 4.1.1.65 | PSD1 | 22345606
r_2465: PS decarboxylase (1-16:1, 2-16:1), mitochondrial membrane | phosphatidyl-L-serine (1-16:1, 2-16:1) -> CO2 + phosphatidylethanolamine (1-16:1, 2-16:1) | mitochondrial membrane | 4.1.1.65 | PSD1 | 22345606
r_2466: PS decarboxylase (1-18:0, 2-16:1), mitochondrial membrane | phosphatidyl-L-serine (1-18:0, 2-16:1) -> CO2 + phosphatidylethanolamine (1-18:0, 2-16:1) | mitochondrial membrane | 4.1.1.65 | PSD1 | 22345606
r_2467: PS decarboxylase (1-18:1, 2-16:1), mitochondrial membrane | phosphatidyl-L-serine (1-18:1, 2-16:1) -> CO2 + phosphatidylethanolamine (1-18:1, 2-16:1) | mitochondrial membrane | 4.1.1.65 | PSD1 | 22345606
r_2468: PS decarboxylase (1-16:0, 2-18:1), mitochondrial membrane | phosphatidyl-L-serine (1-16:0, 2-18:1) -> CO2 + phosphatidylethanolamine (1-16:0, 2-18:1) | mitochondrial membrane | 4.1.1.65 | PSD1 | 22345606
r_2469: PS decarboxylase (1-16:1, 2-18:1), mitochondrial membrane | phosphatidyl-L-serine (1-16:1, 2-18:1) -> CO2 + phosphatidylethanolamine (1-16:1, 2-18:1) | mitochondrial membrane | 4.1.1.65 | PSD1 | 22345606
r_2470: PS decarboxylase (1-18:0, 2-18:1), mitochondrial membrane | phosphatidyl-L-serine (1-18:0, 2-18:1) -> CO2 + phosphatidylethanolamine (1-18:0, 2-18:1) | mitochondrial membrane | 4.1.1.65 | PSD1 | 22345606
r_2471: PS decarboxylase (1-18:1, 2-18:1), mitochondrial membrane | phosphatidyl-L-serine (1-18:1, 2-18:1) -> CO2 + phosphatidylethanolamine (1-18:1, 2-18:1) | mitochondrial membrane | 4.1.1.65 | PSD1 | 22345606
r_2472: PS decarboxylase (1-16:0, 2-16:1), Golgi membrane | phosphatidyl-L-serine (1-16:0, 2-16:1) -> CO2 + phosphatidylethanolamine (1-16:0, 2-16:1) | Golgi membrane | 4.1.1.65 | PSD2 | 22345606
r_2473: PS decarboxylase (1-16:1, 2-16:1), Golgi membrane | phosphatidyl-L-serine (1-16:1, 2-16:1) -> CO2 + phosphatidylethanolamine (1-16:1, 2-16:1) | Golgi membrane | 4.1.1.65 | PSD2 | 22345606
r_2474: PS decarboxylase (1-18:0, 2-16:1), Golgi membrane | phosphatidyl-L-serine (1-18:0, 2-16:1) -> CO2 + phosphatidylethanolamine (1-18:0, 2-16:1) | Golgi membrane | 4.1.1.65 | PSD2 | 22345606
r_2475: PS decarboxylase (1-18:1, 2-16:1), Golgi membrane | phosphatidyl-L-serine (1-18:1, 2-16:1) -> CO2 + phosphatidylethanolamine (1-18:1, 2-16:1) | Golgi membrane | 4.1.1.65 | PSD2 | 22345606
r_2476: PS decarboxylase (1-16:0, 2-18:1), Golgi membrane | phosphatidyl-L-serine (1-16:0, 2-18:1) -> CO2 + phosphatidylethanolamine (1-16:0, 2-18:1) | Golgi membrane | 4.1.1.65 | PSD2 | 22345606
r_2477: PS decarboxylase (1-16:1, 2-18:1), Golgi membrane | phosphatidyl-L-serine (1-16:1, 2-18:1) -> CO2 + phosphatidylethanolamine (1-16:1, 2-18:1) | Golgi membrane | 4.1.1.65 | PSD2 | 22345606
r_2478: PS decarboxylase (1-18:0, 2-18:1), Golgi membrane | phosphatidyl-L-serine (1-18:0, 2-18:1) -> CO2 + phosphatidylethanolamine (1-18:0, 2-18:1) | Golgi membrane | 4.1.1.65 | PSD2 | 22345606
r_2479: PS decarboxylase (1-18:1, 2-18:1), Golgi membrane | phosphatidyl-L-serine (1-18:1, 2-18:1) -> CO2 + phosphatidylethanolamine (1-18:1, 2-18:1) | Golgi membrane | 4.1.1.65 | PSD2 | 22345606
r_2480: PS decarboxylase (1-16:0, 2-16:1), vacuolar membrane | phosphatidyl-L-serine (1-16:0, 2-16:1) -> CO2 + phosphatidylethanolamine (1-16:0, 2-16:1) | vacuolar membrane | 4.1.1.65 | PSD2 | 22345606
r_2481: PS decarboxylase (1-16:1, 2-16:1), vacuolar membrane | phosphatidyl-L-serine (1-16:1, 2-16:1) -> CO2 + phosphatidylethanolamine (1-16:1, 2-16:1) | vacuolar membrane | 4.1.1.65 | PSD2 | 22345606
r_2482: PS decarboxylase (1-18:0, 2-16:1), vacuolar membrane | phosphatidyl-L-serine (1-18:0, 2-16:1) -> CO2 + phosphatidylethanolamine (1-18:0, 2-16:1) | vacuolar membrane | 4.1.1.65 | PSD2 | 22345606
r_2483: PS decarboxylase (1-18:1, 2-16:1), vacuolar membrane | phosphatidyl-L-serine (1-18:1, 2-16:1) -> CO2 + phosphatidylethanolamine (1-18:1, 2-16:1) | vacuolar membrane | 4.1.1.65 | PSD2 | 22345606
r_2484: PS decarboxylase (1-16:0, 2-18:1), vacuolar membrane | phosphatidyl-L-serine (1-16:0, 2-18:1) -> CO2 + phosphatidylethanolamine (1-16:0, 2-18:1) | vacuolar membrane | 4.1.1.65 | PSD2 | 22345606
r_2485: PS decarboxylase (1-16:1, 2-18:1), vacuolar membrane | phosphatidyl-L-serine (1-16:1, 2-18:1) -> CO2 + phosphatidylethanolamine (1-16:1, 2-18:1) | vacuolar membrane | 4.1.1.65 | PSD2 | 22345606
r_2486: PS decarboxylase (1-18:0, 2-18:1), vacuolar membrane | phosphatidyl-L-serine (1-18:0, 2-18:1) -> CO2 + phosphatidylethanolamine (1-18:0, 2-18:1) | vacuolar membrane | 4.1.1.65 | PSD2 | 22345606
r_2487: PS decarboxylase (1-18:1, 2-18:1), vacuolar membrane | phosphatidyl-L-serine (1-18:1, 2-18:1) -> CO2 + phosphatidylethanolamine (1-18:1, 2-18:1) | vacuolar membrane | 4.1.1.65 | PSD2 | 22345606
r_2520: ethanolaminephosphotransferase (1-16:0, 2-16:1), ER membrane | diglyceride (1-16:0, 2-16:1) + CDP-ethanolamine -> H+ + CMP + phosphatidylethanolamine (1-16:0, 2-16:1) | endoplasmic reticulum membrane | 2.7.8.1, 2.7.8.2 | EPT1 | 22345606
r_2488: PE methyltransferase (1-16:0, 2-16:1), ER membrane | phosphatidylethanolamine (1-16:0, 2-16:1) + S-adenosyl-L-methionine -> H+ + S-adenosyl-L-homocysteine + phosphatidyl-N-methylethanolamine (1-16:0, 2-16:1) | endoplasmic reticulum membrane | 2.1.1.17, 2.1.1.71 | CHO2 or OPI3 | 22345606
r_2496: phosphatidyl-N-methylethanolamine methyltransferase (1-16:0, 2-16:1), ER membrane | S-adenosyl-L-methionine + phosphatidyl-N-methylethanolamine (1-16:0, 2-16:1) -> H+ + S-adenosyl-L-homocysteine + phosphatidyl-N,N-dimethylethanolamine (1-16:0, 2-16:1) | endoplasmic reticulum membrane | 2.1.1.17, 2.1.1.71 | OPI3 | 22345606
r_2504: phosphatidyl-N,N-dimethylethanolamine methyltransferase (1-16:0, 2-16:1), ER membrane | S-adenosyl-L-methionine + phosphatidyl-N,N-dimethylethanolamine (1-16:0, 2-16:1) -> H+ + S-adenosyl-L-homocysteine + phosphatidylcholine (1-16:0, 2-16:1) | endoplasmic reticulum membrane | 2.1.1.17, 2.1.1.71 | OPI3 | 22345606
r_2521: ethanolaminephosphotransferase (1-16:1, 2-16:1), ER membrane | diglyceride (1-16:1, 2-16:1) + CDP-ethanolamine -> H+ + CMP + phosphatidylethanolamine (1-16:1, 2-16:1) | endoplasmic reticulum membrane | 2.7.8.1, 2.7.8.2 | EPT1 | 22345606
r_2489: PE methyltransferase (1-16:1, 2-16:1), ER membrane | S-adenosyl-L-methionine + phosphatidylethanolamine (1-16:1, 2-16:1) -> H+ + S-adenosyl-L-homocysteine + phosphatidyl-N-methylethanolamine (1-16:1, 2-16:1) | endoplasmic reticulum membrane | 2.1.1.17, 2.1.1.71 | CHO2 or OPI3 | 22345606
r_2497: phosphatidyl-N-methylethanolamine methyltransferase (1-16:1, 2-16:1), ER membrane | S-adenosyl-L-methionine + phosphatidyl-N-methylethanolamine (1-16:1, 2-16:1) -> H+ + S-adenosyl-L-homocysteine + phosphatidyl-N,N-dimethylethanolamine (1-16:1, 2-16:1) | endoplasmic reticulum membrane | 2.1.1.17, 2.1.1.71 | OPI3 | 22345606
r_2505: phosphatidyl-N,N-dimethylethanolamine methyltransferase (1-16:1, 2-16:1), ER membrane | S-adenosyl-L-methionine + phosphatidyl-N,N-dimethylethanolamine (1-16:1, 2-16:1) -> H+ + S-adenosyl-L-homocysteine + phosphatidylcholine (1-16:1, 2-16:1) | endoplasmic reticulum membrane | 2.1.1.17, 2.1.1.71 | OPI3 | 22345606
r_2522: ethanolaminephosphotransferase (1-18:0, 2-16:1), ER membrane | diglyceride (1-18:0, 2-16:1) + CDP-ethanolamine -> H+ + CMP + phosphatidylethanolamine (1-18:0, 2-16:1) | endoplasmic reticulum membrane | 2.7.8.1, 2.7.8.2 | EPT1 | 22345606
r_2490: PE methyltransferase (1-18:0, 2-16:1), ER membrane | S-adenosyl-L-methionine + phosphatidylethanolamine (1-18:0, 2-16:1) -> H+ + S-adenosyl-L-homocysteine + phosphatidyl-N-methylethanolamine (1-18:0, 2-16:1) | endoplasmic reticulum membrane | 2.1.1.17, 2.1.1.71 | CHO2 or OPI3 | 22345606
r_2523: ethanolaminephosphotransferase (1-18:1, 2-16:1), ER membrane | diglyceride (1-18:1, 2-16:1) + CDP-ethanolamine -> H+ + CMP + phosphatidylethanolamine (1-18:1, 2-16:1) | endoplasmic reticulum membrane | 2.7.8.1, 2.7.8.2 | EPT1 | 22345606
r_2491: PE methyltransferase (1-18:1, 2-16:1), ER membrane | S-adenosyl-L-methionine + phosphatidylethanolamine (1-18:1, 2-16:1) -> H+ + S-adenosyl-L-homocysteine + phosphatidyl-N-methylethanolamine (1-18:1, 2-16:1) | endoplasmic reticulum membrane | 2.1.1.17, 2.1.1.71 | CHO2 or OPI3 | 22345606
r_2524: ethanolaminephosphotransferase (1-16:0, 2-18:1), ER membrane | diglyceride (1-16:0, 2-18:1) + CDP-ethanolamine -> H+ + CMP + phosphatidylethanolamine (1-16:0, 2-18:1) | endoplasmic reticulum membrane | 2.7.8.1, 2.7.8.2 | EPT1 | 22345606
r_2492: PE methyltransferase (1-16:0, 2-18:1), ER membrane | S-adenosyl-L-methionine + phosphatidylethanolamine (1-16:0, 2-18:1) -> H+ + S-adenosyl-L-homocysteine + phosphatidyl-N-methylethanolamine (1-16:0, 2-18:1) | endoplasmic reticulum membrane | 2.1.1.17, 2.1.1.71 | CHO2 or OPI3 | 22345606
r_2500: phosphatidyl-N-methylethanolamine methyltransferase (1-16:0, 2-18:1), ER membrane | S-adenosyl-L-methionine + phosphatidyl-N-methylethanolamine (1-16:0, 2-18:1) -> H+ + S-adenosyl-L-homocysteine + phosphatidyl-N,N-dimethylethanolamine (1-16:0, 2-18:1) | endoplasmic reticulum membrane | 2.1.1.17, 2.1.1.71 | OPI3 | 22345606
r_2508: phosphatidyl-N,N-dimethylethanolamine methyltransferase (1-16:0, 2-18:1), ER membrane | S-adenosyl-L-methionine + phosphatidyl-N,N-dimethylethanolamine (1-16:0, 2-18:1) -> H+ + S-adenosyl-L-homocysteine + phosphatidylcholine (1-16:0, 2-18:1) | endoplasmic reticulum membrane | 2.1.1.17, 2.1.1.71 | OPI3 | 22345606
r_2525: ethanolaminephosphotransferase (1-16:1, 2-18:1), ER membrane | diglyceride (1-16:1, 2-18:1) + CDP-ethanolamine -> H+ + CMP + phosphatidylethanolamine (1-16:1, 2-18:1) | endoplasmic reticulum membrane | 2.7.8.1, 2.7.8.2 | EPT1 | 22345606
r_2493: PE methyltransferase (1-16:1, 2-18:1), ER membrane | S-adenosyl-L-methionine + phosphatidylethanolamine (1-16:1, 2-18:1) -> H+ + S-adenosyl-L-homocysteine + phosphatidyl-N-methylethanolamine (1-16:1, 2-18:1) | endoplasmic reticulum membrane | 2.1.1.17, 2.1.1.71 | CHO2 or OPI3 | 22345606
r_2501: phosphatidyl-N-methylethanolamine methyltransferase (1-16:1, 2-18:1), ER membrane | S-adenosyl-L-methionine + phosphatidyl-N-methylethanolamine (1-16:1, 2-18:1) -> H+ + S-adenosyl-L-homocysteine + phosphatidyl-N,N-dimethylethanolamine (1-16:1, 2-18:1) | endoplasmic reticulum membrane | 2.1.1.17, 2.1.1.71 | OPI3 | 22345606
r_2509: phosphatidyl-N,N-dimethylethanolamine methyltransferase (1-16:1, 2-18:1), ER membrane | S-adenosyl-L-methionine + phosphatidyl-N,N-dimethylethanolamine (1-16:1, 2-18:1) -> H+ + S-adenosyl-L-homocysteine + phosphatidylcholine (1-16:1, 2-18:1) | endoplasmic reticulum membrane | 2.1.1.17, 2.1.1.71 | OPI3 | 22345606
r_2526: ethanolaminephosphotransferase (1-18:0, 2-18:1), ER membrane | diglyceride (1-18:0, 2-18:1) + CDP-ethanolamine -> H+ + CMP + phosphatidylethanolamine (1-18:0, 2-18:1) | endoplasmic reticulum membrane | 2.7.8.1, 2.7.8.2 | EPT1 | 22345606
r_2494: PE methyltransferase (1-18:0, 2-18:1), ER membrane | S-adenosyl-L-methionine + phosphatidylethanolamine (1-18:0, 2-18:1) -> H+ + S-adenosyl-L-homocysteine + phosphatidyl-N-methylethanolamine (1-18:0, 2-18:1) | endoplasmic reticulum membrane | 2.1.1.17, 2.1.1.71 | CHO2 or OPI3 | 22345606
r_2502: phosphatidyl-N-methylethanolamine methyltransferase (1-18:0, 2-18:1), ER membrane | S-adenosyl-L-methionine + phosphatidyl-N-methylethanolamine (1-18:0, 2-18:1) -> H+ + S-adenosyl-L-homocysteine + phosphatidyl-N,N-dimethylethanolamine (1-18:0, 2-18:1) | endoplasmic reticulum membrane | 2.1.1.17, 2.1.1.71 | OPI3 | 22345606
r_2510: phosphatidyl-N,N-dimethylethanolamine methyltransferase (1-18:0, 2-18:1), ER membrane | S-adenosyl-L-methionine + phosphatidyl-N,N-dimethylethanolamine (1-18:0, 2-18:1) -> H+ + S-adenosyl-L-homocysteine + phosphatidylcholine (1-18:0, 2-18:1) | endoplasmic reticulum membrane | 2.1.1.17, 2.1.1.71 | OPI3 | 22345606
r_2527: ethanolaminephosphotransferase (1-18:1, 2-18:1), ER membrane | diglyceride (1-18:1, 2-18:1) + CDP-ethanolamine -> H+ + CMP + phosphatidylethanolamine (1-18:1, 2-18:1) | endoplasmic reticulum membrane | 2.7.8.1, 2.7.8.2 | EPT1 | 22345606
r_2495: PE methyltransferase (1-18:1, 2-18:1), ER membrane | S-adenosyl-L-methionine + phosphatidylethanolamine (1-18:1, 2-18:1) -> H+ + S-adenosyl-L-homocysteine + phosphatidyl-N-methylethanolamine (1-18:1, 2-18:1) | endoplasmic reticulum membrane | 2.1.1.17, 2.1.1.71 | CHO2 or OPI3 | 22345606
r_2528: cholinephosphotransferase (1-16:0, 2-16:1), ER membrane | diglyceride (1-16:0, 2-16:1) + CDP-choline -> H+ + CMP + phosphatidylcholine (1-16:0, 2-16:1) | endoplasmic reticulum membrane | 2.7.8.1, 2.7.8.2 | EPT1 or CPT1 | 22345606
r_2529: cholinephosphotransferase (1-16:1, 2-16:1), ER membrane | diglyceride (1-16:1, 2-16:1) + CDP-choline -> H+ + CMP + phosphatidylcholine (1-16:1, 2-16:1) | endoplasmic reticulum membrane | 2.7.8.1, 2.7.8.2 | EPT1 or CPT1 | 22345606
r_2530: cholinephosphotransferase (1-18:0, 2-16:1), ER membrane | diglyceride (1-18:0, 2-16:1) + CDP-choline -> H+ + CMP + phosphatidylcholine (1-18:0, 2-16:1) | endoplasmic reticulum membrane | 2.7.8.1, 2.7.8.2 | EPT1 or CPT1 | 22345606
r_2531: cholinephosphotransferase (1-18:1, 2-16:1), ER membrane | diglyceride (1-18:1, 2-16:1) + CDP-choline -> H+ + CMP + phosphatidylcholine (1-18:1, 2-16:1) | endoplasmic reticulum membrane | 2.7.8.1, 2.7.8.2 | EPT1 or CPT1 | 22345606
r_2532: cholinephosphotransferase (1-16:0, 2-18:1), ER membrane | diglyceride (1-16:0, 2-18:1) + CDP-choline -> H+ + CMP + phosphatidylcholine (1-16:0, 2-18:1) | endoplasmic reticulum membrane | 2.7.8.1, 2.7.8.2 | EPT1 or CPT1 | 22345606
r_2533: cholinephosphotransferase (1-16:1, 2-18:1), ER membrane | diglyceride (1-16:1, 2-18:1) + CDP-choline -> H+ + CMP + phosphatidylcholine (1-16:1, 2-18:1) | endoplasmic reticulum membrane | 2.7.8.1, 2.7.8.2 | EPT1 or CPT1 | 22345606
r_2534: cholinephosphotransferase (1-18:0, 2-18:1), ER membrane | diglyceride (1-18:0, 2-18:1) + CDP-choline -> H+ + CMP + phosphatidylcholine (1-18:0, 2-18:1) | endoplasmic reticulum membrane | 2.7.8.1, 2.7.8.2 | EPT1 or CPT1 | 22345606
r_2535: cholinephosphotransferase (1-18:1, 2-18:1), ER membrane | diglyceride (1-18:1, 2-18:1) + CDP-choline -> H+ + CMP + phosphatidylcholine (1-18:1, 2-18:1) | endoplasmic reticulum membrane | 2.7.8.1, 2.7.8.2 | EPT1 or CPT1 | 22345606
r_3033: LPC phospholipase B (18:1), ER membrane | H2O + 1-acylglycerophosphocholine (18:1) -> H+ + oleate + sn-glycero-3-phosphocholine | endoplasmic reticulum membrane | 3.1.1.5 | NTE1 | 22345606
r_3039: PC phospholipase B (1-16:1, 2-18:1), cell envelope | H2O + phosphatidylcholine (1-16:1, 2-18:1) -> H+ + 1-acylglycerophosphocholine (16:1) + oleate | cell envelope | 3.1.1.5 | PLB1 | 22345606
r_3046: PE phospholipase B (1-16:0, 2-16:1), cell envelope | H2O + phosphatidylethanolamine (1-16:0, 2-16:1) -> H+ + palmitoleate + 1-acylglycerophosphoethanolamine (16:0) | cell envelope | 3.1.1.5 | PLB2 or PLB1 | 22345606
r_3054: LPE phospholipase B (16:0), cell envelope | H2O + 1-acylglycerophosphoethanolamine (16:0) -> H+ + palmitate + sn-glycero-3-phosphoethanolamine | cell envelope | 3.1.1.5 | PLB2 or PLB1 | 22345606
r_3073: PI phospholipase B (1-18:1, 2-16:1), cell envelope | 1-phosphatidyl-1D-myo-inositol (1-18:1, 2-16:1) + H2O -> H+ + palmitoleate + 1-acylglycerophosphoinositol (18:1) | cell envelope | 3.1.1.5 | PLB3 | 22345606
r_3077: PI phospholipase B (1-18:1, 2-18:1), cell envelope | 1-phosphatidyl-1D-myo-inositol (1-18:1, 2-18:1) + H2O -> H+ + oleate + 1-acylglycerophosphoinositol (18:1) | cell envelope | 3.1.1.5 | PLB3 | 22345606
r_2620: MLCL (2-16:1, 3-16:0, 4-16:1):PC (1-16:0, 2-16:1) acyltransferase, mitochondrial membrane | monolysocardiolipin (2-16:1, 3-16:0, 4-16:1) + phosphatidylcholine (1-16:0, 2-16:1) <-> cardiolipin (1-16:1, 2-16:1, 3-16:0, 4-16:1) + 1-acylglycerophosphocholine (16:0) | mitochondrial membrane | 2.3.1.23 | TAZ1 | 22345606
r_2621: MLCL (2-16:1, 3-16:0, 4-16:1):PC (1-16:1, 2-16:1) acyltransferase, mitochondrial membrane | monolysocardiolipin (2-16:1, 3-16:0, 4-16:1) + phosphatidylcholine (1-16:1, 2-16:1) <-> cardiolipin (1-16:1, 2-16:1, 3-16:0, 4-16:1) + 1-acylglycerophosphocholine (16:1) | mitochondrial membrane | 2.3.1.23 | TAZ1 | 22345606
r_2622: MLCL (2-16:1, 3-16:0, 4-16:1):PC (1-18:0, 2-16:1) acyltransferase, mitochondrial membrane | monolysocardiolipin (2-16:1, 3-16:0, 4-16:1) + phosphatidylcholine (1-18:0, 2-16:1) <-> cardiolipin (1-16:1, 2-16:1, 3-16:0, 4-16:1) + 1-acylglycerophosphocholine (18:0) | mitochondrial membrane | 2.3.1.23 | TAZ1 | 22345606
r_2623: MLCL (2-16:1, 3-16:0, 4-16:1):PC (1-18:1, 2-16:1) acyltransferase, mitochondrial membrane | monolysocardiolipin (2-16:1, 3-16:0, 4-16:1) + phosphatidylcholine (1-18:1, 2-16:1) <-> cardiolipin (1-16:1, 2-16:1, 3-16:0, 4-16:1) + 1-acylglycerophosphocholine (18:1) | mitochondrial membrane | 2.3.1.23 | TAZ1 | 22345606
r_2627: MLCL (2-16:1, 3-16:0, 4-16:1):PC (1-18:1, 2-18:1) acyltransferase, mitochondrial membrane | monolysocardiolipin (2-16:1, 3-16:0, 4-16:1) + phosphatidylcholine (1-18:1, 2-18:1) <-> cardiolipin (1-18:1, 2-16:1, 3-16:0, 4-16:1) + 1-acylglycerophosphocholine (18:1) | mitochondrial membrane | 2.3.1.23 | TAZ1 | 22345606
r_2624: MLCL (2-16:1, 3-16:0, 4-16:1):PC (1-16:0, 2-18:1) acyltransferase, mitochondrial membrane | monolysocardiolipin (2-16:1, 3-16:0, 4-16:1) + phosphatidylcholine (1-16:0, 2-18:1) <-> cardiolipin (1-18:1, 2-16:1, 3-16:0, 4-16:1) + 1-acylglycerophosphocholine (16:0) | mitochondrial membrane | 2.3.1.23 | TAZ1 | 22345606
r_2625: MLCL (2-16:1, 3-16:0, 4-16:1):PC (1-16:1, 2-18:1) acyltransferase, mitochondrial membrane | monolysocardiolipin (2-16:1, 3-16:0, 4-16:1) + phosphatidylcholine (1-16:1, 2-18:1) <-> cardiolipin (1-18:1, 2-16:1, 3-16:0, 4-16:1) + 1-acylglycerophosphocholine (16:1) | mitochondrial membrane | 2.3.1.23 | TAZ1 | 22345606
r_2626: MLCL (2-16:1, 3-16:0, 4-16:1):PC (1-18:0, 2-18:1) acyltransferase, mitochondrial membrane | monolysocardiolipin (2-16:1, 3-16:0, 4-16:1) + phosphatidylcholine (1-18:0, 2-18:1) <-> cardiolipin (1-18:1, 2-16:1, 3-16:0, 4-16:1) + 1-acylglycerophosphocholine (18:0) | mitochondrial membrane | 2.3.1.23 | TAZ1 | 22345606
r_2630: MLCL (2-16:1, 3-16:1, 4-16:1):PC (1-18:0, 2-16:1) acyltransferase, mitochondrial membrane | monolysocardiolipin (2-16:1, 3-16:1, 4-16:1) + phosphatidylcholine (1-18:0, 2-16:1) <-> cardiolipin (1-16:1, 2-16:1, 3-16:1, 4-16:1) + 1-acylglycerophosphocholine (18:0) | mitochondrial membrane | 2.3.1.23 | TAZ1 | 22345606
r_2628: MLCL (2-16:1, 3-16:1, 4-16:1):PC (1-16:0, 2-16:1) acyltransferase, mitochondrial membrane | monolysocardiolipin (2-16:1, 3-16:1, 4-16:1) + phosphatidylcholine (1-16:0, 2-16:1) <-> cardiolipin (1-16:1, 2-16:1, 3-16:1, 4-16:1) + 1-acylglycerophosphocholine (16:0) | mitochondrial membrane | 2.3.1.23 | TAZ1 | 22345606
r_2629: MLCL (2-16:1, 3-16:1, 4-16:1):PC (1-16:1, 2-16:1) acyltransferase, mitochondrial membrane | monolysocardiolipin (2-16:1, 3-16:1, 4-16:1) + phosphatidylcholine (1-16:1, 2-16:1) <-> cardiolipin (1-16:1, 2-16:1, 3-16:1, 4-16:1) + 1-acylglycerophosphocholine (16:1) | mitochondrial membrane | 2.3.1.23 | TAZ1 | 22345606
r_2631: MLCL (2-16:1, 3-16:1, 4-16:1):PC (1-18:1, 2-16:1) acyltransferase, mitochondrial membrane | monolysocardiolipin (2-16:1, 3-16:1, 4-16:1) + phosphatidylcholine (1-18:1, 2-16:1) <-> cardiolipin (1-16:1, 2-16:1, 3-16:1, 4-16:1) + 1-acylglycerophosphocholine (18:1) | mitochondrial membrane | 2.3.1.23 | TAZ1 | 22345606
r_2732: MLCL (1-16:1, 2-16:1, 4-16:1):PC (1-16:0, 2-16:1) acyltransferase, mitochondrial membrane | monolysocardiolipin (1-16:1, 2-16:1, 4-16:1) + phosphatidylcholine (1-16:0, 2-16:1) <-> cardiolipin (1-16:1, 2-16:1, 3-16:1, 4-16:1) + 1-acylglycerophosphocholine (16:0) | mitochondrial membrane | 2.3.1.23 | TAZ1 | 22345606
r_2733: MLCL (1-16:1, 2-16:1, 4-16:1):PC (1-16:1, 2-16:1) acyltransferase, mitochondrial membrane | monolysocardiolipin (1-16:1, 2-16:1, 4-16:1) + phosphatidylcholine (1-16:1, 2-16:1) <-> cardiolipin (1-16:1, 2-16:1, 3-16:1, 4-16:1) + 1-acylglycerophosphocholine (16:1) | mitochondrial membrane | 2.3.1.23 | TAZ1 | 22345606
r_2734: MLCL (1-16:1, 2-16:1, 4-16:1):PC (1-18:0, 2-16:1) acyltransferase, mitochondrial membrane | monolysocardiolipin (1-16:1, 2-16:1, 4-16:1) + phosphatidylcholine (1-18:0, 2-16:1) <-> cardiolipin (1-16:1, 2-16:1, 3-16:1, 4-16:1) + 1-acylglycerophosphocholine (18:0) | mitochondrial membrane | 2.3.1.23 | TAZ1 | 22345606
r_2735: MLCL (1-16:1, 2-16:1, 4-16:1):PC (1-18:1, 2-16:1) acyltransferase, mitochondrial membrane | monolysocardiolipin (1-16:1, 2-16:1, 4-16:1) + phosphatidylcholine (1-18:1, 2-16:1) <-> cardiolipin (1-16:1, 2-16:1, 3-16:1, 4-16:1) + 1-acylglycerophosphocholine (18:1) | mitochondrial membrane | 2.3.1.23 | TAZ1 | 22345606
r_2635: MLCL (2-16:1, 3-16:1, 4-16:1):PC (1-18:1, 2-18:1) acyltransferase, mitochondrial membrane | monolysocardiolipin (2-16:1, 3-16:1, 4-16:1) + phosphatidylcholine (1-18:1, 2-18:1) <-> cardiolipin (1-18:1, 2-16:1, 3-16:1, 4-16:1) + 1-acylglycerophosphocholine (18:1) | mitochondrial membrane | 2.3.1.23 | TAZ1 | 22345606
r_2632: MLCL (2-16:1, 3-16:1, 4-16:1):PC (1-16:0, 2-18:1) acyltransferase, mitochondrial membrane | monolysocardiolipin (2-16:1, 3-16:1, 4-16:1) + phosphatidylcholine (1-16:0, 2-18:1) <-> cardiolipin (1-18:1, 2-16:1, 3-16:1, 4-16:1) + 1-acylglycerophosphocholine (16:0) | mitochondrial membrane | 2.3.1.23 | TAZ1 | 22345606
r_2633: MLCL (2-16:1, 3-16:1, 4-16:1):PC (1-16:1, 2-18:1) acyltransferase, mitochondrial membrane | monolysocardiolipin (2-16:1, 3-16:1, 4-16:1) + phosphatidylcholine (1-16:1, 2-18:1) <-> cardiolipin (1-18:1, 2-16:1, 3-16:1, 4-16:1) + 1-acylglycerophosphocholine (16:1) | mitochondrial membrane | 2.3.1.23 | TAZ1 | 22345606
r_2634: MLCL (2-16:1, 3-16:1, 4-16:1):PC (1-18:0, 2-18:1) acyltransferase, mitochondrial membrane | monolysocardiolipin (2-16:1, 3-16:1, 4-16:1) + phosphatidylcholine (1-18:0, 2-18:1) <-> cardiolipin (1-18:1, 2-16:1, 3-16:1, 4-16:1) + 1-acylglycerophosphocholine (18:0) | mitochondrial membrane | 2.3.1.23 | TAZ1 | 22345606
r_2764: MLCL (1-18:1, 2-16:1, 4-16:1):PC (1-16:0, 2-16:1) acyltransferase, mitochondrial membrane | monolysocardiolipin (1-18:1, 2-16:1, 4-16:1) + phosphatidylcholine (1-16:0, 2-16:1) <-> cardiolipin (1-18:1, 2-16:1, 3-16:1, 4-16:1) + 1-acylglycerophosphocholine (16:0) | mitochondrial membrane | 2.3.1.23 | TAZ1 | 22345606
r_2765: MLCL (1-18:1, 2-16:1, 4-16:1):PC (1-16:1, 2-16:1) acyltransferase, mitochondrial membrane | monolysocardiolipin (1-18:1, 2-16:1, 4-16:1) + phosphatidylcholine (1-16:1, 2-16:1) <-> cardiolipin (1-18:1, 2-16:1, 3-16:1, 4-16:1) + 1-acylglycerophosphocholine (16:1) | mitochondrial membrane | 2.3.1.23 | TAZ1 | 22345606
r_2766: MLCL (1-18:1, 2-16:1, 4-16:1):PC (1-18:0, 2-16:1) acyltransferase, mitochondrial membrane | monolysocardiolipin (1-18:1, 2-16:1, 4-16:1) + phosphatidylcholine (1-18:0, 2-16:1) <-> cardiolipin (1-18:1, 2-16:1, 3-16:1, 4-16:1) + 1-acylglycerophosphocholine (18:0) | mitochondrial membrane | 2.3.1.23 | TAZ1 | 22345606
r_2767: MLCL (1-18:1, 2-16:1, 4-16:1):PC (1-18:1, 2-16:1) acyltransferase, mitochondrial membrane | monolysocardiolipin (1-18:1, 2-16:1, 4-16:1) + phosphatidylcholine (1-18:1, 2-16:1) <-> cardiolipin (1-18:1, 2-16:1, 3-16:1, 4-16:1) + 1-acylglycerophosphocholine (18:1) | mitochondrial membrane | 2.3.1.23 | TAZ1 | 22345606